One subsystem of AGORA2 Salmonella enterica subsp enterica serovar Montevideo str CT 02035278, a genome-scale metabolic model of Salmonella enterica subsp enterica serovar Montevideo str CT 02035278, version 2.01: 36 reactions and 28 genes.

reaction | equation | compartment | EC | gene rule | PMID
Cobinamide adenyltransferase | ATP + Cobinamide + H+ ⇌ Adenosyl cobinamide + triphosphate(5-) | cytosol | 2.5.1.17 | SEEM5278_RS32885 | -
Adenosyl cobinamide kinase | Adenosyl cobinamide + ATP → Adenosyl cobinamide phosphate + ADP + H+ | cytosol | 2.7.1.156 | SEEM5278_RS41110 | -
Adenosyl cobinamide phosphate guanyltransferase | Adenosyl cobinamide phosphate + GTP + H+ → Adenosine-GDP-cobinamide + Diphosphate | cytosol | 2.7.1.156 | 984240.3.3544_35.peg | -
Adenosylcobalamin 5-phosphate synthase | Adenosine-GDP-cobinamide + N1-(alpha-D-ribosyl)-5,6-dimethylbenzimidazole → Adenosylcobalamin + GMP + H+ | cytosol | 3.1.3.73 | 984240.3.3543_37.peg | -
Adenosyl cobinamide kinase (GTP) | Adenosyl cobinamide + GTP → Adenosyl cobinamide phosphate + GDP + H+ | cytosol | 2.7.1.156 | SEEM5278_RS41110 | -
NADH cobIIalamin oxidoreductase | 2 Cob(I)alamin + H+ + NAD+ ⇌ 2 Cob(II)alamin + NADH | cytosol | 1.16.1.4 | SEEM5278_RS41275 | -
precorrin-3B C17-methyltransferase | S-Adenosyl-L-methionine + cobalt-precorrin 3 → S-Adenosyl-L-homocysteine + cobalt-precorrin 4 | cytosol | 2.1.1.131 | 984240.3.3552_9.peg or 984240.3.3553_9.peg | -
S adenosyl L methionine precorrin 1 C methyltransferase | S-Adenosyl-L-methionine + Precorrin 1 ⇌ S-Adenosyl-L-homocysteine + dihydrosirohydrochlorin | cytosol | - | SEEM5278_RS30180 | -
S adenosyl L methionine uroporphyrinogen III C methyltransferase | S-Adenosyl-L-methionine + Uroporphyrinogen III ⇌ S-Adenosyl-L-homocysteine + H+ + Precorrin 1 | cytosol | - | SEEM5278_RS30180 | -
precorrin-2 C20-methyltransferase | S-Adenosyl-L-methionine + dihydrosirohydrochlorin → S-Adenosyl-L-homocysteine + H+ + Precorrin 3 A | cytosol | 2.1.1.130 | 984240.3.3549.peg | -
sirohydrochlorin dehydrogenase (NAD) | dihydrosirohydrochlorin + NAD+ → H+ + NADH + sirohydrochlorin | cytosol | 1.3.1.76, 2.1.1.107 | 984240.3.1056_1_2.peg or 984240.3.1056_1_2.peg | -
sirohydrochlorin cobaltochelatase, irreversible | Co2+ + sirohydrochlorin → cobalt-precorrin 2 + H+ | cytosol | 4.99.1.3 | 984240.3.3550_3.peg | -
sirohydrochlorin ferrochelatase | Fe2+ + sirohydrochlorin → 3 H+ + Siroheme | cytosol | 2.1.1.107, 1.3.1.76, 4.99.1.4 | SEEM5278_RS30180 or SEEM5278_RS41140 | -
precorrin-4 C11-methyltransferase | S-Adenosyl-L-methionine + cobalt-precorrin 4 → S-Adenosyl-L-homocysteine + cobalt-precorrin 5 + H+ | cytosol | 2.1.1.133 | - | -
precorrin-5 C1-methyltransferase | S-Adenosyl-L-methionine + cobalt-precorrin 5 + H2O → Acetaldehyde + S-Adenosyl-L-homocysteine + cobalt-precorrin 6 + H+ | cytosol | 2.1.1.- | - | -
precorrin-6A reductase | cobalt-precorrin 6 + H+ + NADPH → cobalt-dihydro-precorrin 6 + NADP+ | cytosol | 1.3.1.54 | 984240.3.3551_15.peg | -
precorrin-6Y C5,15-methyltransferase (decarboxylating) | 2 S-Adenosyl-L-methionine + cobalt-dihydro-precorrin 6 → 2 S-Adenosyl-L-homocysteine + CO2 + cobalt-precorrin 8 + H+ | cytosol | 2.1.1.132 | 984240.3.3556_21.peg | -
precorrin-8X methylmutase | cobalt-precorrin 8 ⇌ Cobyrinate | cytosol | 5.4.1.2 | 984240.3.3558_24.peg | -
Cob(II)yrinate a,c-diamide synthase (glutamine-hydrolysing) | 2 ATP + Cobyrinate + 2 L-glutamine + H2O → 2 ADP + Cob(II)yrinate a,c diamide + 2 L-glutamate + H+ + Diphosphate | cytosol | 6.3.1.- | 984240.3.3560_27.peg | -
cob(II)yrinic acid a,c-diamide reductase | 2 Cob(II)yrinate a,c diamide + NADH → 2 Cob(I)yrinate a,c diamide + H+ + NAD+ | cytosol | 1.16.8.1 | - | -
cob(I)yrinic acid a,c-diamide adenosyltransferase | ATP + Cob(I)yrinate a,c diamide + H+ → Adenosyl cobyrinate diamide + triphosphate(5-) | cytosol | 2.5.1.17 | 984240.3.1647_29.peg or 984240.3.3576_31.peg | -
adenosylcobyric acid synthase (glutamine-hydrolysing) | Adenosyl cobyrinate diamide + 4 ATP + 4 L-glutamine + 4 H2O → adenosyl-cobyric acid + 4 ADP + 4 L-glutamate + 4 H+ + 4 phosphate | cytosol | 6.3.5.10 | 984240.3.3545.peg | -
adenosylcobinamide-phosphate synthase | adenosyl-cobyric acid + 1-Aminopropan-2-ol + ATP → Adenosyl cobinamide + ADP + H+ + phosphate | cytosol | 6.3.1.10 | 984240.3.468.peg | -
adenosylcobinamide-phosphate synthase | adenosyl-cobyric acid + D-1-Aminopropan-2-ol O-phosphate + ATP → Adenosyl cobinamide phosphate + ADP + H+ + phosphate | cytosol | 6.3.1.10 | 984240.3.3559_33.peg | -
Precorrin-5 C1-methyltransferase, step 2 | S-Adenosyl-L-methionine + Cobalt-precorrin-5b → S-Adenosyl-L-homocysteine + cobalt-precorrin 6 | cytosol | - | 984240.3.3557_13.peg | -
Oxygen Independent coproporphyrinogen-III oxidase | 2 S-Adenosyl-L-methionine + Coproporphyrinogen III → 2 CO2 + 2 5-Deoxyadenosine + 2 L-methionine + Protoporphyrinogen IX | cytosol | 1.3.99.22 | SEEM5278_RS41475 | -
protoporphyrinogen oxidase (anaerobic) | 3 Fumarate + Protoporphyrinogen IX → Protoporphyrin + 3 Succinate | cytosol | 1.3.3.4 | SEEM5278_RS46190 | -
L threonine kinase | ATP + L-threonine → ADP + H+ + L-Threonine O-3-phosphate | cytosol | 2.7.1.177 | - | -
threonine-phosphate decarboxylase | H+ + L-Threonine O-3-phosphate → D-1-Aminopropan-2-ol O-phosphate + CO2 | cytosol | 4.1.1.81 | 984240.3.4108.peg | -
precorrin-3B C17-methyltransferase | S-Adenosyl-L-methionine + Precorrin 3B → S-Adenosyl-L-homocysteine + 3 H+ + Precorrin 4 | cytosol | 2.1.1.131 | 984240.3.3552_9.peg or 984240.3.3553_9.peg | -
precorrin-4 C11-methyltransferase | S-Adenosyl-L-methionine + Precorrin 4 → S-Adenosyl-L-homocysteine + H+ + Precorrin 5 | cytosol | 2.1.1.133 | 984240.3.3554.peg | -
precorrin-6A reductase | H+ + NADPH + Precorrin 6A → NADP+ + Precorrin 6B | cytosol | 1.3.1.54 | 984240.3.3551_15.peg | -
precorrin-6Y C5,15-methyltransferase (decarboxylating) | 2 S-Adenosyl-L-methionine + Precorrin 6B → 2 S-Adenosyl-L-homocysteine + CO2 + 2 H+ + Precorrin 8 | cytosol | 2.1.1.132 | 984240.3.3555_17.peg | -
precorrin-8X methylmutase | H+ + Precorrin 8 → Hydrogenobyrinate | cytosol | 5.4.1.2 | 984240.3.3558_24.peg | -
Hydrogenobyrinate  <=> Hydrogenobyrinate a,c diamide | 2 ATP + 2 L-glutamine + H2O + Hydrogenobyrinate → 2 ADP + 2 L-glutamate + H+ + Hydrogenobyrinate a,c diamide + Diphosphate | cytosol | 6.3.5.9, 6.3.5.11 | 984240.3.3560_27.peg | -
alpha-ribazole 5-phosphate phosphatase | N1-(5-Phospho-alpha-D-ribosyl)-5,6-dimethylbenzimidazole + H2O → phosphate + N1-(alpha-D-ribosyl)-5,6-dimethylbenzimidazole | cytosol | 3.1.3.- | SEEM5278_RS43540 | -

Genes: 984240.3.3544_35.peg, 984240.3.468.peg, 984240.3.3559_33.peg, 984240.3.3545.peg, SEEM5278_RS41110, 984240.3.3543_37.peg, SEEM5278_RS32885, SEEM5278_RS41275, 984240.3.3552_9.peg, 984240.3.3553_9.peg, 984240.3.3557_13.peg, 984240.3.3556_21.peg, 984240.3.3551_15.peg, 984240.3.3558_24.peg, SEEM5278_RS41475, 984240.3.1647_29.peg, 984240.3.3576_31.peg, 984240.3.3560_27.peg, SEEM5278_RS30180, 984240.3.3554.peg, 984240.3.3549.peg, 984240.3.3555_17.peg, SEEM5278_RS46190, SEEM5278_RS43540, 984240.3.3550_3.peg, 984240.3.1056_1_2.peg, SEEM5278_RS41140, 984240.3.4108.peg

Subsystem: Vitamin B12 metabolism